One subsystem of 1781.90 (emmamglass/ProbioticsAndWomensHealth), a genome-scale metabolic model of Mycobacterium marinum: 7 reactions and 19 genes.
The model file names no subsystems; reactions are grouped by the subsystem or pathway that their identifiers have in BiGG, VMH, KEGG or MetaCyc, so a group may be only a fragment of its pathway.
The model names genes by KEGG entries, such as rpb:RPB_1148. These are probably homologs, not this organism's own genes.

1. 2-phenyl-1,3-propanediol monocarbamate:NAD+ oxidoreductase, EC 1.1.1.1
   2-Phenyl-1,3-propanediol monocarbamate + NAD <=> 3-Carbamoyl-2-phenylpropionaldehyde + NADH + H+  (cytosol)
   Genes: rpb:RPB_1148 or efa:EF0111 or bts:Btus_1061 or lbj:LBJ_2359 or lpb:SH83_00360 or mdx:BTO20_12475 or aswu:HUW51_13725 or mmi:MMAR_2782 or efd:EFD32_0104 or mmi:MMAR_2739 or mmi:MMAR_4935 or lic:LIC_11586 or gpo:GPOL_c28920 or mli:MULP_05152 or mthn:4412656_03991 or mmi:MMAR_0405

2. 4-hydroxy-5-phenyltetrahydro-1,3-oxazin-2-one:NAD+ oxidoreductase, EC 1.1.1.1
   4-Hydroxy-5-phenyltetrahydro-1,3-oxazin-2-one + NAD => 5-Phenyl-1,3-oxazinane-2,4-dione + NADH + H+  (cytosol)
   Genes: rpb:RPB_1148 or efa:EF0111 or bts:Btus_1061 or lbj:LBJ_2359 or lpb:SH83_00360 or mdx:BTO20_12475 or aswu:HUW51_13725 or mmi:MMAR_2782 or efd:EFD32_0104 or mmi:MMAR_2739 or mmi:MMAR_4935 or lic:LIC_11586 or gpo:GPOL_c28920 or mli:MULP_05152 or mthn:4412656_03991 or mmi:MMAR_0405

3. alcophosphamide:NAD+ oxidoreductase, EC 1.1.1.1
   Aldophosphamide + NADH + H+ <=> Alcophosphamide + NAD  (cytosol)
   Genes: rpb:RPB_1148 or efa:EF0111 or bts:Btus_1061 or lbj:LBJ_2359 or lpb:SH83_00360 or mdx:BTO20_12475 or aswu:HUW51_13725 or mmi:MMAR_2782 or efd:EFD32_0104 or mmi:MMAR_2739 or mmi:MMAR_4935 or lic:LIC_11586 or gpo:GPOL_c28920 or mli:MULP_05152 or mthn:4412656_03991 or mmi:MMAR_0405

4. Demethylcitalopram:Oxygen Oxidoreductase(Deaminating)(Flavin-Containing), EC 1.4.3.4
   Demethylcitalopram + H2O + O2 => Methanamine + Citalopram aldehyde + H2O2  (cytosol)
   Genes: mmae:MMARE11_13560 or mmi:MMAR_3362

5. Citalopram:oxygen oxidoreductase(deaminating)(flavin-containing), EC 1.4.3.4
   Citalopram + H2O + O2 <=> (CH3)2NH + H2O2 + Citalopram aldehyde  (cytosol)
   Genes: mmae:MMARE11_13560 or mmi:MMAR_3362

6. Didemethylcitalopram:Oxygen Oxidoreductase(Deaminating)(Flavin-Containing), EC 1.4.3.4
   Didemethylcitalopram + H2O + O2 => NH3 + H2O2 + Citalopram aldehyde  (cytosol)
   Genes: mmae:MMARE11_13560 or mmi:MMAR_3362

7. 4-Glutathionyl Cyclophosphamide Hydrolase, EC 2.5.1.18
   GSH + Aldophosphamide <=> 4-Glutathionyl cyclophosphamide + H2O  (cytosol)
   Genes: abs:AZOBR_p1130155

Genes: rpb:RPB_1148, efa:EF0111, bts:Btus_1061, lbj:LBJ_2359, lpb:SH83_00360, mdx:BTO20_12475, aswu:HUW51_13725, mmi:MMAR_2782, efd:EFD32_0104, mmi:MMAR_2739, mmi:MMAR_4935, lic:LIC_11586, gpo:GPOL_c28920, mli:MULP_05152, mthn:4412656_03991, mmi:MMAR_0405, mmae:MMARE11_13560, mmi:MMAR_3362, abs:AZOBR_p1130155

Subsystem: Drug metabolism - cytochrome P450